ROS detoxification in Staphylococcus aureus M0294
Subsystem of AGORA2 Staphylococcus aureus M0294, a genome-scale metabolic model of Staphylococcus aureus M0294, version 2.01. It holds 3 reactions and 8 genes.

- 2 H+ + 2 superoxide -> Hydrogen peroxide + O2 in the cytosol. Superoxide Dismutase (EC 1.15.1.1), encoded by (I890_RS15885 or I890_RS08620) or (I890_RS08620 or I890_RS15885). KEGG R00275; MetaNetX MNXR104498.
- Hydrogen peroxide + Reduced thioredoxin -> 2 H2O + Oxidized thioredoxin in the cytosol. hydrogen peroxide reductase (thioredoxin) (EC 1.11.1.7), encoded by I890_RS07145 or I890_RS12065 or I890_RS13555 or I890_RS12095 or I890_RS04290. MetaNetX MNXR84323.
- 2 Hydrogen peroxide -> 2 H2O + O2 in the cytosol. Hydrogen-Peroxide:Hydrogen-Peroxide Oxidoreductase Ec:1.11.1.6, encoded by I890_RS14515. MetaNetX MNXR1045.